Triacylglycerol Degradation TG(22:1(13Z)/18:3(6Z,9Z,12Z)/18:3(6Z,9Z,12Z)) (SMP0014118, PW014982)

Organism: Arabidopsis thaliana
Category: Metabolite Pathway / Metabolic

Description
In higher plants, the primary seed storage reserve is triacylglycerol rather than carbohydrates. Thus, triacylglycerol degradation is an important pathway from which plants obtain energy for growth. First, triacylglycerol lipase, an enzyme localized to the oil body (storage vacuole) membrane, catalyzes the conversion of a triglyceride into a 1,2-diglyceride. Second, the predicted enzyme diglyceride lipase (coloured orange in the image) is theorized to catalyze the conversion of a 1,2-diglyceride iinto a 2-acylglycerol. Third, a 2-acylglycerol is spontaneously converted into a 1-monoglyceride. Fourth, acylhydrolase catalyzes the conversion of a 1-monoglyceride into glycerol. Fifth, glycerol kinase catalyzes the conversion of glycerol into glycerol 3-phosphate. Sixth, glycerol-3-phosphate dehydrogenase (coloured dark green in the image), localized to the mitochondrial inner membrane, catalyzes the conversion of glycerol 3-phosphate into glycerone phosphate.

Proteins
glycerol kinase (NHO1, Q9M8L4); acylhydrolase (DSEL, O49523); glycerol 3-phosphate transporter (?, Z0Z000); glycerol-3-phosphate dehydrogenase (SDP6, Q9SS48); diglyceride lipase (?, Z0Z000); triacylglycerol lipase (SDP1, Q9LZA6)

Metabolites
Adenosine diphosphate; Adenosine triphosphate; DG(22:1(13Z)/18:3(6Z,9Z,12Z)/0:0); Erucic acid; Gamma-Linolenic acid; Glycerol; Glycerol 3-phosphate; Glycerone phosphate; Hydrogen Ion; MG(0:0/18:3(6Z,9Z,12Z)/0:0); MG(18:3(6Z,9Z,12Z)/0:0/0:0); TG(22:1(13Z)/18:3(6Z,9Z,12Z)/18:3(6Z,9Z,12Z)); Water; an electron-transfer quinone; electron-transfer quinol

Reactions and transport
1. Water + TG(22:1(13Z)/18:3(6Z,9Z,12Z)/18:3(6Z,9Z,12Z)) => Gamma-Linolenic acid + Hydrogen Ion + DG(22:1(13Z)/18:3(6Z,9Z,12Z)/0:0); catalyst: triacylglycerol lipase (SDP1); EC 3.1.1.3
2. Water + DG(22:1(13Z)/18:3(6Z,9Z,12Z)/0:0) => MG(0:0/18:3(6Z,9Z,12Z)/0:0) + Hydrogen Ion + Erucic acid; catalyst: diglyceride lipase (?); EC 3.1.1.34/3.1.1.79
3. MG(0:0/18:3(6Z,9Z,12Z)/0:0) => MG(18:3(6Z,9Z,12Z)/0:0/0:0); spontaneous
4. Water + MG(18:3(6Z,9Z,12Z)/0:0/0:0) => Glycerol + Gamma-Linolenic acid + Hydrogen Ion; catalyst: acylhydrolase (DSEL); EC 3.1.1.23
5. Glycerol + Adenosine triphosphate <=> Adenosine diphosphate + Hydrogen Ion + Glycerol 3-phosphate; catalyst: glycerol kinase (NHO1); EC 2.7.1.30
6. Transport: Glycerol 3-phosphate [Cytosol] => Glycerol 3-phosphate [Mitochondrial Inner Membrane]; transporter: glycerol 3-phosphate transporter (?)
7. Glycerol 3-phosphate + an electron-transfer quinone => Glycerone phosphate + electron-transfer quinol; catalyst: glycerol-3-phosphate dehydrogenase (SDP6); EC 1.1.5.3

Linked pathways
diacylglycerol and triacylglycerol biosynthesis via TG(22:1(13Z)/18:3(6Z,9Z,12Z)/18:3(6Z,9Z,12Z))

References
PMID 22303259, PMID 21477884, PMID 14756771, PMID 12586344, PMID 11130712, PMID 27862469, PMID 11130713